Glycolysis / Gluconeogenesis - Limnohabitans sp. TEGF004
KEGG pathway limt00010
Organism: Limnohabitans sp. TEGF004 (Prokaryotes > Bacteria > Betaproteobacteria > Limnohabitans)
Genes are placed on KEGG's reference pathway by orthology. The organism may not use every step.
Only part of this genome's gene assignments is listed here.
Class: Metabolism > Carbohydrate metabolism

Glycolysis is the process of converting glucose into pyruvate and generating small amounts of ATP (energy) and NADH (reducing power). It is a central pathway that produces important precursor metabolites: six-carbon compounds of glucose-6P and fructose-6P and three-carbon compounds of glycerone-P, glyceraldehyde-3P, glycerate-3P, phosphoenolpyruvate, and pyruvate. Acetyl-CoA, another important precursor metabolite, is produced by oxidative decarboxylation of pyruvate. When the enzyme genes of this pathway are examined in completely sequenced genomes, the reaction steps of three-carbon compounds from glycerone-P to pyruvate form a conserved core module, which is found in almost all organisms and which sometimes contains operon structures in bacterial genomes. Gluconeogenesis is a synthesis pathway of glucose from noncarbohydrate precursors. It is essentially a reversal of glycolysis with minor variations of alternative paths.

## Gluconeogenesis, oxaloacetate => fructose-6P (module M00003, complete in this genome)
Step 1: Oxaloacetate => Phosphoenolpyruvate. GTP + Oxaloacetate <=> GDP + Phosphoenolpyruvate + CO2 (R00431, EC 4.1.1.32). Catalysed by phosphoenolpyruvate carboxykinase (GTP): pckG (LTEGF4_00280). Alternatively: ITP + Oxaloacetate <=> IDP + Phosphoenolpyruvate + CO2 (R00726, EC 4.1.1.32). Catalysed by phosphoenolpyruvate carboxykinase (GTP): pckG.
Step 2: Phosphoenolpyruvate <=> 2-Phospho-D-glycerate. 2-Phospho-D-glycerate <=> Phosphoenolpyruvate + H2O (R00658, EC 4.2.1.11). Catalysed by enolase 1/2/3: eno (LTEGF4_10460).
Step 3: 2-Phospho-D-glycerate <=> 3-Phospho-D-glycerate (R01518, EC 5.4.2.11). Catalysed by 2,3-bisphosphoglycerate-dependent phosphoglycerate mutase: gpmA (LTEGF4_21570).
Step 4: 3-Phospho-D-glycerate <=> 3-Phospho-D-glyceroyl phosphate. ATP + 3-Phospho-D-glycerate <=> ADP + 3-Phospho-D-glyceroyl phosphate (R01512, EC 2.7.2.3). Catalysed by phosphoglycerate kinase: pgk (LTEGF4_24440).
Step 5: 3-Phospho-D-glyceroyl phosphate <=> D-Glyceraldehyde 3-phosphate. D-Glyceraldehyde 3-phosphate + Orthophosphate + NAD+ <=> 3-Phospho-D-glyceroyl phosphate + NADH + H+ (R01061, EC 1.2.1.12). Catalysed by glyceraldehyde 3-phosphate dehydrogenase (phosphorylating): gapA_1 (LTEGF4_25330), gapA_2 (LTEGF4_25340).
Step 6: D-Glyceraldehyde 3-phosphate <=> Glycerone phosphate (R01015, EC 5.3.1.1). Catalysed by triosephosphate isomerase (TIM): tpiA (LTEGF4_07190).
Step 7: Glycerone phosphate + D-Glyceraldehyde 3-phosphate <=> D-Fructose 1,6-bisphosphate. D-Fructose 1,6-bisphosphate <=> Glycerone phosphate + D-Glyceraldehyde 3-phosphate (R01068, EC 4.1.2.13). Catalysed by fructose-bisphosphate aldolase, class II: cbbA (LTEGF4_24400).
Step 8: D-Fructose 1,6-bisphosphate => D-Fructose 6-phosphate. D-Fructose 1,6-bisphosphate + H2O <=> D-Fructose 6-phosphate + Orthophosphate (R00762, EC 3.1.3.11). Catalysed by fructose-1,6-bisphosphatase I: fbp (LTEGF4_06160).

## Glycolysis (Embden-Meyerhof pathway), glucose => pyruvate (module M00001, complete in this genome)
Step 1: alpha-D-Glucose => alpha-D-Glucose 6-phosphate. ATP + alpha-D-Glucose <=> ADP + alpha-D-Glucose 6-phosphate (R01786, EC 2.7.1.2). Catalysed by glucokinase: LTEGF4_11650.
Step 2: alpha-D-Glucose 6-phosphate <=> D-Fructose 6-phosphate (R13199, EC 5.3.1.9). Catalysed by glucose-6-phosphate isomerase: pgi1 (LTEGF4_11660).
Step 3: D-Fructose 6-phosphate => D-Fructose 1,6-bisphosphate. Reaction R00756 or R05805.
Step 4: D-Fructose 1,6-bisphosphate <=> Glycerone phosphate + D-Glyceraldehyde 3-phosphate. Reaction R01068 (cbbA), as in step 7 of module M00003.
Step 5: Glycerone phosphate <=> D-Glyceraldehyde 3-phosphate. Reaction R01015 (tpiA), as in step 6 of module M00003.
Step 6: D-Glyceraldehyde 3-phosphate <=> 3-Phospho-D-glyceroyl phosphate. Reaction R01061 (gapA_1, gapA_2), as in step 5 of module M00003.
Step 7: 3-Phospho-D-glyceroyl phosphate <=> 3-Phospho-D-glycerate. Reaction R01512 (pgk), as in step 4 of module M00003.
Step 8: 3-Phospho-D-glycerate <=> 2-Phospho-D-glycerate. Reaction R01518 (gpmA), as in step 3 of module M00003.
Step 9: 2-Phospho-D-glycerate <=> Phosphoenolpyruvate. Reaction R00658 (eno), as in step 2 of module M00003.
Step 10: Phosphoenolpyruvate => Pyruvate. ATP + Pyruvate <=> ADP + Phosphoenolpyruvate (R00200, EC 2.7.1.40). Catalysed by pyruvate kinase: pykA (LTEGF4_24410).

## Further reactions
* Pyruvate + Thiamin diphosphate => 2-(alpha-Hydroxyethyl)thiamine diphosphate. Pyruvate + Thiamin diphosphate <=> 2-(alpha-Hydroxyethyl)thiamine diphosphate + CO2 (R00014, EC 1.2.4.1). Catalysed by pyruvate dehydrogenase E1 component: aceE_1 (LTEGF4_10820), aceE_2 (LTEGF4_16370).
* 2-(alpha-Hydroxyethyl)thiamine diphosphate + Enzyme N6-(lipoyl)lysine <=> [Dihydrolipoyllysine-residue acetyltransferase] S-acetyldihydrolipoyllysine + Thiamin diphosphate (R03270, EC 1.2.4.1). Catalysed by pyruvate dehydrogenase E1 component: aceE_1, aceE_2.
* Enzyme N6-(dihydrolipoyl)lysine <=> Enzyme N6-(lipoyl)lysine. Enzyme N6-(dihydrolipoyl)lysine + NAD+ <=> Enzyme N6-(lipoyl)lysine + NADH + H+ (R07618, EC 1.8.1.4). Catalysed by dihydrolipoyl dehydrogenase: lpdA (LTEGF4_10840), odhL (LTEGF4_11190).
* beta-D-Glucose => beta-D-Glucose 6-phosphate. ATP + beta-D-Glucose <=> ADP + beta-D-Glucose 6-phosphate (R01600, EC 2.7.1.2). Catalysed by glucokinase: LTEGF4_11650.
* alpha-D-Glucose 6-phosphate <=> beta-D-Glucose 6-phosphate (R02739, EC 5.3.1.9). Catalysed by glucose-6-phosphate isomerase: pgi1.
* alpha-D-Glucose 6-phosphate <=> beta-D-Fructose 6-phosphate (R02740, EC 5.3.1.9). Catalysed by glucose-6-phosphate isomerase: pgi1.
* Acetate => Acetyl-CoA. ATP + Acetate + CoA <=> AMP + Diphosphate + Acetyl-CoA (R00235, EC 6.2.1.1). Catalysed by acetyl-CoA synthetase: LTEGF4_06210.
* D-Glucose 1-phosphate <=> alpha-D-Glucose 6-phosphate (R00959, EC 5.4.2.2). Catalysed by phosphomannomutase / phosphoglucomutase: pgm (LTEGF4_06420).

## Modules complete in this genome
* Glycolysis, core module involving three-carbon compounds (M00002)
* Gluconeogenesis, oxaloacetate => fructose-6P (M00003)
* Glycolysis (Embden-Meyerhof pathway), glucose => pyruvate (M00001)
